P1_A3 (Mvgnu/glyclact): Glycerolipid metabolism
Organism: an organism or community that the file does not name
4 reactions and 8 genes.
The model file names no subsystems; reactions are grouped by the subsystem or pathway that their identifiers have in BiGG, VMH, KEGG or MetaCyc, so a group may be only a fragment of its pathway.

- D-Glyceraldehyde + H+ + Nicotinamide adenine dinucleotide phosphate - reduced <=> Glycerol + Nicotinamide adenine dinucleotide phosphate in the cytosol. Alcohol dehydrogenase  glycerol  NADP (EC 1.1.1.2, 1.1.1.21, 1.1.1.372, 1.1.1.72), encoded by LPDLLENK_01609 or LPDLLENK_03061 or LPDLLENK_04444. Rhea 23592, 23593; KEGG R01041; MetaNetX MNXR95711.
- Glycerol => 3-Hydroxypropanal + H2O in the cytosol. Glycerol dehydratase (EC 4.2.1.30), no gene assigned. Rhea 19765, 19766; KEGG R01047; MetaNetX MNXR100324.
- ATP + Dihydroxyacetone => ADP + Dihydroxyacetone phosphate + H+ in the cytosol. Dihydroxyacetone kinase (EC 2.7.1.29), encoded by LPDLLENK_00340 or LPDLLENK_04365. Rhea 15773, 15774; KEGG R01011; MetaNetX MNXR97361.
- D-Glyceraldehyde + H2O + Nicotinamide adenine dinucleotide => (R)-Glycerate + 2 H+ + Nicotinamide adenine dinucleotide - reduced in the cytosol. D-Glyceraldehyde dehydrogenase (EC 1.2.1.3), encoded by LPDLLENK_02492 or LPDLLENK_02912 or LPDLLENK_03464. Rhea 30783, 30784; KEGG R01752; MetaNetX MNXR100310.